1916232.0 (lanl/friendlyNets): mevalonate pathway III (archaea)
Organism: Candidatus Gastranaerophilales bacterium HUM_20
3 reactions.
The model file names no subsystems; reactions are grouped by the subsystem or pathway that their identifiers have in BiGG, VMH, KEGG or MetaCyc, so a group may be only a fragment of its pathway.

1. rxn43975_c0, EC 2.7.1.185
   ATP + Mevalonic acid -> (3R)-5-hydroxy-3-methyl-3-(phosphonatooxy)pentanoate + ADP + H+  (cytosol)

2. (R)-mevalonate 3-phosphate 5-hosphotransferase (rxn42732_c0), EC 2.7.1.186
   ATP + (3R)-5-hydroxy-3-methyl-3-(phosphonatooxy)pentanoate -> (3R)-3-methyl-3,5-bis(phosphonatooxy)pentanoate + ADP + H+  (cytosol)

3. rxn41263_c0, EC 4.1.1.110
   H+ + (3R)-3-methyl-3,5-bis(phosphonatooxy)pentanoate -> Isopentenyl phosphate + Phosphate + CO2  (cytosol)